Path2Models BMID000000140715: Biosynthesis of unsaturated fatty acids
Organism: Mobiluncus curtisii (strain ATCC 43063 / DSM 2711 / V125)
5 reactions and 4 genes.
The model assigns no subsystems; reactions are grouped by the KEGG pathway of their KEGG reaction, so a group may be only a fragment of its pathway. Arrows are two-way because the pipeline did not curate directions.

reaction | equation | compartment | EC | gene rule | PMID
Palmitoyl-CoA hydrolase | H2O + palmitoyl-CoA <=> H(+) + palmitate + CoA | intracellular | 3.1.2.2, 3.1.2.22 | HMPREF0573_RS00570 [HMPREF0573_10108] or HMPREF0573_RS07655 [HMPREF0573_11567] or HMPREF0573_RS07975 [HMPREF0573_11633] | -
R08182 | H(+) + CoA + all-cis-icosa-8,11,14-trienoate <=> dihomo γ-linolenoyl-CoA + H2O | intracellular | 3.1.2.2 | MetaCyc_GH17_1401_MONOMER | -
Icosanoyl-CoA hydrolase | H(+) + CoA + arachidate <=> icosanoyl-CoA(4-) + H2O | intracellular | 3.1.2.2 | MetaCyc_GH17_1401_MONOMER | -
Stearoyl-CoA hydrolase | H2O + stearoyl-CoA(4-) <=> H(+) + CoA + stearate | intracellular | 3.1.2.2, 3.1.2.20 | - | -
R08179 | H(+) + CoA + all-cis-5,8,11,14,17-icosapentaenoate <=> eicosapentaenoyl-CoA + H2O | intracellular | 3.1.2.2 | MetaCyc_GH17_1401_MONOMER | -

Genes: HMPREF0573_RS00570, HMPREF0573_RS07655, HMPREF0573_RS07975, MetaCyc_GH17_1401_MONOMER